One subsystem of 664662.50 (emmamglass/PATHGENN), a genome-scale metabolic model of Borreliella bavariensis: 3 reactions and 4 genes.
The model file names no subsystems; reactions are grouped by the subsystem or pathway that their identifiers have in BiGG, VMH, KEGG or MetaCyc, so a group may be only a fragment of its pathway.
Identifiers like spir:CWM47_09575 are KEGG genes, often of other species, which seem to stand in for this genome's matching genes.

1. glycine oxidase, EC 1.4.3.19
   Glycine => Iminoglycine + 2 H+  (cytosol)
   Genes: spir:CWM47_09575 or mtt:Ftrac_1740

2. Thiamin Diphosphate Phosphohydrolase, EC 3.6.1.15
   TPP + H2O <=> Phosphate + H+ + Thiamine phosphate  (cytosol)
   Genes: psuu:Psuf_007680 or bga:BG0100

3. Rxnqt-4191.D, EC 3.1.3.-, 3.1.3.100, 3.1.3.2
   Thiamine phosphate + H2O => Thiamin + Phosphate + H+  (cytosol)
   Genes: psuu:Psuf_007680 or bga:BG0100

Genes: spir:CWM47_09575, mtt:Ftrac_1740, psuu:Psuf_007680, bga:BG0100

Subsystem: Thiamine metabolism